Tyrosine metabolism in Escherichia coli KTE135
Subsystem of AGORA2 Escherichia coli KTE135, a genome-scale metabolic model of Escherichia coli KTE135, version 2.01. It holds 19 reactions and 31 genes.

- 3,4-Dihydroxymandelaldehyde + H+ + NADH ⇌ 3,4-Dihydroxyphenylethyleneglycol + NAD+ in the cytosol. 3, 4-Dihydroxyphenylethyleneglycol:NAD+ Oxidoreductase (EC 1.1.1.1), encoded by A1YM_RS15495 or WP_000737352.1 or A1YM_RS13540 or A1YM_RS11335 or A1YM_RS06060 or WP_000855625.1 or A1YM_RS07130 or A1YM_RS16945.
- 3-Hydroxyphenylacetate + H+ + NADH + O2 → (3,4-dihydroxyphenyl)acetate + H2O + NAD+ in the cytosol. 3-Hydroxyphenylacetate,NADH:oxygen oxidoreductase (3-hydroxylating) (EC 1.14.13.3), encoded by A1YM_RS13315.
- (3,4-dihydroxyphenyl)acetate + O2 → 5-Carboxymethyl-2-hydroxymuconate semialdehyde + H+ in the cytosol. 3,4-dihydroxyphenylacetate 2,3-dioxygenase (EC 1.13.11.15), encoded by (A1YM_RS13285 or WP_000516990.1) or (WP_000516990.1 or A1YM_RS13285).
- 5-Carboxymethyl-2-hydroxymuconate semialdehyde + H2O + NAD+ → 5-Carboxymethyl-2-hydroxymuconate + 2 H+ + NADH in the cytosol. 4 carboxy 2 hydroxymuconate 6 semialdehyde dehydrogenase (EC 1.1.1.312), encoded by WP_000757512.1 or A1YM_RS13280.
- 5-Carboxymethyl-2-hydroxymuconate ⇌ 5-Carboxy-2-oxohept-3-enedioate in the cytosol. 5 carboxymethyl 2 hydroxymuconate delta isomerase (EC 5.3.3.10), encoded by A1YM_RS13290.
- 5-Carboxy-2-oxohept-3-enedioate + H+ → 2-Hydroxyhepta-2-4-dienedioate + CO2 in the cytosol. 5 carboxy 2 oxohept 3 enedioate decarboxylation (EC 4.1.1.68), encoded by A1YM_RS13275.
- 2-Hydroxyhepta-2-4-dienedioate ⇌ 2-Oxohept-3-ene-1,7-dioate in the cytosol. 2-hydroxyhepta-2,4-diene-1,7-dioate isomerase (EC 4.1.1.68), encoded by A1YM_RS13275 or WP_000679076.1.
- 2-Oxohept-3-ene-1,7-dioate + H2O → 2,4-Dihydroxyhept-2-enedioate in the cytosol. 2-oxo-hept-3-ene-1,7-dioate hydratase (EC 4.2.1.-), encoded by WP_000459750.1 or A1YM_RS13295.
- 2,4-Dihydroxyhept-2-enedioate → Pyruvate + Succinic semialdehyde in the cytosol. 2,4-dihydroxyhept-2-ene-1,7-dioic acid aldolase (EC 4.1.2.52), encoded by A1YM_RS13300.
- L-Arogenate + NAD+ ⇌ CO2 + NADH + L-tyrosine in the cytosol. Arogenate dehydrogenase (NAD+) (EC 1.3.1.43), encoded by 1182718.3.8_10_23.peg.
- S-Adenosyl-L-methionine + NADPH + L-tyrosine ⇌ 5-Deoxyadenosine + H+ + Iminoglycine + L-methionine + NADP+ + p-Cresol in the cytosol. 2-iminoacetate synthase, encoded by 1182718.3.1420.peg.
- 2-Oxoglutarate + L-tyrosine ⇌ 3-(4-hydroxyphenyl)pyruvate + L-glutamate in the cytosol. Tyrosine Transaminase (EC 2.6.1.1, 2.6.1.5, 2.6.1.57, 2.6.1.9), encoded by 1182718.3.1490_16.peg or 1182718.3.1750_21.peg or 1182718.3.2737_21.peg or 1182718.3.3870_20.peg.
- 3-(4-hydroxyphenyl)pyruvate + O2 → CO2 + homogentisate in the cytosol. 4-Hydroxyphenylpyruvate:Oxygen Oxidoreductase (EC 1.13.11.27), encoded by A1YM_RS13830 or A1YM_RS13830.
- 2 3-(4-hydroxyphenyl)pyruvate + O2 → 2 4-hydroxyphenylacetate + 2 CO2 in the cytosol. 4-Hydroxyphenylpyruvate:oxygen oxidoreductase (decarboxylating), encoded by WP_000815350.1.
- 4-hydroxyphenylacetate + H+ + NADH + O2 → (3,4-dihydroxyphenyl)acetate + H2O + NAD+ in the cytosol. 4-hydroxyphenylacetate,nadh[c]:oxygen oxidoreductase (3-hydroxylating) (EC 1.14.13.3), encoded by A1YM_RS13315.
- Maleylpyruvate ⇌ 3-Fumarylpyruvate in the cytosol. 3-Maleylpyruvate cis-trans-isomerase, encoded by WP_000861334.1 or WP_000969368.1.
- NAD+ + Prephenate → 3-(4-hydroxyphenyl)pyruvate + CO2 + NADH in the cytosol. prephenate dehydrogenase (EC 1.3.1.12), encoded by 1182718.3.8_10_23.peg.
- NADP+ + Prephenate → 3-(4-hydroxyphenyl)pyruvate + CO2 + NADPH in the cytosol. PrephenateNADP+ oxidoreductase(decarboxylating) (EC 1.3.1.13), encoded by A1YM_RS21730.
- H2O + O2 + Tyramine → (4-hydroxyphenyl)acetaldehyde + Hydrogen peroxide + Ammonium in the cytosol. Tyramine:Oxygen Oxidoreductase (Deaminating) (Flavin-Containing) (Cytosol) (EC 1.4.3.21, 1.4.3.4, 1.4.9.2, 1.4.99.4), encoded by A1YM_RS06485.

Genes: 1182718.3.1420.peg, A1YM_RS15495, WP_000737352.1, A1YM_RS13540, A1YM_RS11335, A1YM_RS06060, WP_000855625.1, A1YM_RS07130, A1YM_RS16945, A1YM_RS13830, WP_000815350.1, A1YM_RS13315, WP_000757512.1, A1YM_RS13280, A1YM_RS13275, A1YM_RS13290, A1YM_RS13300, A1YM_RS13285, WP_000516990.1, WP_000679076.1, 1182718.3.8_10_23.peg, WP_000861334.1, WP_000969368.1, WP_000459750.1, A1YM_RS13295, A1YM_RS21730, A1YM_RS06485, 1182718.3.1490_16.peg, 1182718.3.1750_21.peg, 1182718.3.2737_21.peg, 1182718.3.3870_20.peg